AGORA2 Lactobacillus casei A2 362: Ubiquinone and other terpenoid-quinone biosynthesis
Organism: Lactobacillus casei A2 362
23 reactions and 5 genes.
Reactions are grouped by the subsystem they have in other AGORA2 strains.

1. oxidoreductase (2OMMBOX), EC 1.14.13.-
   2-Octaprenyl-3-methyl-6-methoxy-1,4-benzoquinone + NADPH + O2 => H2O + NADP+ + 2-Octaprenyl-3-methyl-5-hydroxy-6-methoxy-1,4-benzoquinone  (cytoplasm)

2. 3-demethylubiquinone-9 3-o-methyltransferase (DMQMT2), EC 2.1.1.64
   S-Adenosyl-L-methionine + 2-Octaprenyl-3-methyl-5-hydroxy-6-methoxy-1,4-benzoquinone <=> S-Adenosyl-L-homocysteine + Ubiquinone-8  (cytoplasm)

3. S-adenosylmethione:2-demthylmenaquinone methyltransferase (menaquinone 7), reversed (AMMQT7rev), EC 2.1.1.163
   S-Adenosyl-L-homocysteine + H+ + Menaquinone 7 => 2-Demethylmenaquinone 7 + S-Adenosyl-L-methionine  (cytoplasm)

4. 1,4-dihydroxy-2-naphthoate polyprenyltransferase (DHNAOT7), EC 2.5.1.74
   2-Demethylmenaquinone 7 + CO2 + NADH + Diphosphate => 1,4-Dihydroxy-2-naphthoate + all-trans-Heptaprenyl diphosphate + NAD+  (cytoplasm)

5. 1,4-dihydroxy-2-naphthoate octaprenyltransferase (EC 2.5.1.74) (DHNAOPT)
   1,4-Dihydroxy-2-naphthoate + Phytyl diphosphate <=> CO2 + Demethylphylloquinone + H+ + Diphosphate  (cytoplasm)
   Genes: WP_003580444.1 or WP_003580741.1 or WP_003580744.1

6. 2-heptaprenyl-1,4-naphthoquinone methyltransferase (EC 2.1.1.163) (PHYQS), EC 2.1.1.-
   S-Adenosyl-L-methionine + Demethylphylloquinone <=> S-Adenosyl-L-homocysteine + H+ + phylloquinone  (cytoplasm)
   Genes: LCA2362_RS0112560

7. 1,4-dihydroxy-2-naphthoate octaprenyltransferase (DHNAOT4), EC 2.5.1.74
   1,4-Dihydroxy-2-naphthoate + H+ + all-trans-Octaprenyl diphosphate => 2-Demethylmenaquinol 8 + CO2 + Diphosphate  (cytoplasm)
   Genes: WP_003580744.1 or WP_003580741.1 or WP_003580444.1

8. S-adenosylmethione:2-demthylmenaquinone methyltransferase (menaquinone 8) (AMMQT8)
   2-Demethylmenaquinone 8 + S-Adenosyl-L-methionine => S-Adenosyl-L-homocysteine + H+ + Menaquinone 8  (cytoplasm)
   Genes: LCA2362_RS0112560

9. 3-Dimethylubiquinonol 3-methyltransferase (DMQMT), EC 2.1.1.64
   2-Octaprenyl-3-methyl-5-hydroxy-6-methoxy-1,4-benzoquinol + S-Adenosyl-L-methionine => S-Adenosyl-L-homocysteine + H+ + Ubiquinol-8  (cytoplasm)

10. 2-octaprenyl-6-hydroxyphenol methylase (OHPHM), EC 2.1.1.222, 2.1.1.64
   2-Octaprenyl-6-hydroxyphenol + S-Adenosyl-L-methionine => 2-Octaprenyl-6-methoxyphenol + S-Adenosyl-L-homocysteine + H+  (cytoplasm)

11. 2-octaprenyl-6-methoxyphenol hydroxylase (2OMPHH), EC 1.14.13.-
   2-Octaprenyl-6-methoxyphenol + O2 => 2-Octaprenyl-6-methoxy-1,4-benzoquinone + H2O  (cytoplasm)

12. 2-octaprenyl-6-methoxyphenol hydroxylase (anaerobic) (OMPHHX3), EC 1.14.13.-
   2-Octaprenyl-6-methoxyphenol + 2 ATP + 3 H2O + NAD+ => 2-Octaprenyl-6-methoxy-1,4-benzoquinol + 2 ADP + 3 H+ + NADH + 2 phosphate  (cytoplasm)

13. 2-Octaprenyl-6-methoxy-benzoquinol methylase (OMBZLM), EC 2.1.1.201
   2-Octaprenyl-6-methoxy-1,4-benzoquinol + S-Adenosyl-L-methionine => 2-Octaprenyl-3-methyl-6-methoxy- 1,4-benzoquinol + S-Adenosyl-L-homocysteine + H+  (cytoplasm)

14. 2-Octaprenyl-3-methyl-6-methoxy-1,4-benzoquinol hydroxylase (anaerobic) (OMMBLHX3), EC 1.14.13.-
   2-Octaprenyl-3-methyl-6-methoxy- 1,4-benzoquinol + 2 ATP + 3 H2O + NAD+ => 2-Octaprenyl-3-methyl-5-hydroxy-6-methoxy-1,4-benzoquinol + 2 ADP + 3 H+ + NADH + 2 phosphate  (cytoplasm)

15. Chorismate pyruvate lyase (CHRPL), EC 4.1.3.40
   chorismate => 4-hydroxybenzoate + Pyruvate  (cytoplasm)

16. Hydroxybenzoate octaprenyltransferase (HBZOPT), EC 2.5.1.39
   4-hydroxybenzoate + all-trans-Octaprenyl diphosphate => 3-Octaprenyl-4-hydroxybenzoate + Diphosphate  (cytoplasm)

17. Octaprenyl-hydroxybenzoate decarboxylase (OPHBDC), EC 4.1.1.-
   3-Octaprenyl-4-hydroxybenzoate + H+ => 2-Octaprenylphenol + CO2  (cytoplasm)
   Genes: WP_003581415.1

18. 2-Octaprenylphenol hydroxylase (anaerobic) (OPHHX3)
   2-Octaprenylphenol + 2 ATP + 3 H2O + NAD+ => 2-Octaprenyl-6-hydroxyphenol + 2 ADP + 3 H+ + NADH + 2 phosphate  (cytoplasm)

19. 2 succinyl 6 hydroxy 2 4 cyclohexadiene 1 carboxylate synthase (2S6HCC), EC 4.2.99.20, 2.2.1.9
   2-Oxoglutarate + H+ + Isochorismate <=> 2-Succinyl-6-hydroxy-2,4-cyclohexadiene-1-carboxylate + CO2 + Pyruvate  (cytoplasm)

20. O-succinylbenzoate-CoA synthase (SUCBZS), EC 4.2.1.-
   2-Succinyl-6-hydroxy-2,4-cyclohexadiene-1-carboxylate => H2O + o-Succinylbenzoate  (cytoplasm)

21. o-succinylbenzoate-CoA ligase (SUCBZL), EC 6.2.1.26
   ATP + CoA + o-Succinylbenzoate => AMP + Diphosphate + O-Succinylbenzoyl-CoA  (cytoplasm)

22. naphthoate synthase (NPHS), EC 4.1.3.36
   O-Succinylbenzoyl-CoA => CoA + 1,4-Dihydroxy-2-naphthoate  (cytoplasm)

23. isochorismate synthase (ICHORS), EC 5.4.99.6
   chorismate <=> Isochorismate  (cytoplasm)